Phenylalanine, tyrosine and tryptophan biosynthesis - Pseudoalteromonas sp. KAN5
KEGG pathway pska00400
Organism: Pseudoalteromonas sp. KAN5 (Prokaryotes > Bacteria > other Gammaproteobacteria > Pseudoalteromonas)
Projected from a reference pathway through KEGG orthologs, so not all of it need apply to this organism.
Only part of this genome's gene assignments is listed here.
Class: Metabolism > Amino acid metabolism

Tryptophan biosynthesis, chorismate => tryptophan (module M00023, complete in this genome)
Step 1: Chorismate => Anthranilate. Chorismate + Ammonia <=> Anthranilate + Pyruvate + H2O (R00985, EC 4.1.3.27). Catalysed by anthranilate synthase component I: trpE (KAN5_13250); anthranilate synthase component II: KAN5_13260, trpG (KAN5_25230). Alternatively: Chorismate + L-Glutamine <=> Anthranilate + Pyruvate + L-Glutamate (R00986, EC 4.1.3.27). Catalysed by anthranilate synthase component I: trpE; anthranilate synthase component II: KAN5_13260, trpG.
Step 2: Anthranilate <=> N-(5-Phospho-D-ribosyl)anthranilate. Reaction R01073.
Step 3: N-(5-Phospho-D-ribosyl)anthranilate <=> 1-(2-Carboxyphenylamino)-1-deoxy-D-ribulose 5-phosphate. Reaction R03509.
Step 4: 1-(2-Carboxyphenylamino)-1-deoxy-D-ribulose 5-phosphate <=> Indoleglycerol phosphate. Reaction R03508.
Step 5: Indoleglycerol phosphate <=> L-Tryptophan. L-Serine + Indoleglycerol phosphate <=> L-Tryptophan + D-Glyceraldehyde 3-phosphate + H2O (R02722, EC 4.2.1.20). Catalysed by tryptophan synthase alpha chain: trpA (KAN5_13300).

Shikimate pathway, phosphoenolpyruvate + erythrose-4P => chorismate (module M00022, partly present)
Step 1: Phosphoenolpyruvate + D-Erythrose 4-phosphate => 2-Dehydro-3-deoxy-D-arabino-heptonate 7-phosphate. Reaction R01826.
Step 2: 2-Dehydro-3-deoxy-D-arabino-heptonate 7-phosphate => 3-Dehydroquinate. 2-Dehydro-3-deoxy-D-arabino-heptonate 7-phosphate <=> 3-Dehydroquinate + Orthophosphate (R03083, EC 4.2.3.4). Catalysed by 3-dehydroquinate synthase: aroB (KAN5_23660).
Step 3: 3-Dehydroquinate <=> 3-Dehydroshikimate. 3-Dehydroquinate <=> 3-Dehydroshikimate + H2O (R03084, EC 4.2.1.10). Catalysed by 3-dehydroquinate dehydratase II: aroQ (KAN5_25060).
Step 4: 3-Dehydroshikimate <=> Shikimate. Shikimate + NADP+ <=> 3-Dehydroshikimate + NADPH + H+ (R02413, EC 1.1.1.25). Catalysed by shikimate dehydrogenase: aroE (KAN5_27710).
Step 5: Shikimate => Shikimate 3-phosphate. ATP + Shikimate <=> ADP + Shikimate 3-phosphate (R02412, EC 2.7.1.71). Catalysed by shikimate kinase: aroK (KAN5_23670).
Step 6: Shikimate 3-phosphate <=> 5-O-(1-Carboxyvinyl)-3-phosphoshikimate. Phosphoenolpyruvate + Shikimate 3-phosphate <=> Orthophosphate + 5-O-(1-Carboxyvinyl)-3-phosphoshikimate (R03460, EC 2.5.1.19). Catalysed by 3-phosphoshikimate 1-carboxyvinyltransferase: aroA (KAN5_10700).
Step 7: 5-O-(1-Carboxyvinyl)-3-phosphoshikimate => Chorismate. 5-O-(1-Carboxyvinyl)-3-phosphoshikimate <=> Chorismate + Orthophosphate (R01714, EC 4.2.3.5). Catalysed by chorismate synthase: aroC (KAN5_05750).

Phenylalanine biosynthesis, chorismate => phenylpyruvate => phenylalanine (module M00024, partly present)
Step 1: Chorismate <=> Prephenate (R01715, EC 5.4.99.5). Catalysed by chorismate mutase / prephenate dehydratase: pheA (KAN5_04840); chorismate mutase / prephenate dehydrogenase: tyrA (KAN5_04830).
Step 2: Prephenate => Phenylpyruvate. Prephenate <=> Phenylpyruvate + H2O + CO2 (R01373, EC 4.2.1.51). Catalysed by chorismate mutase / prephenate dehydratase: pheA.
Step 3: Phenylpyruvate <=> L-Phenylalanine. L-Phenylalanine + 2-Oxoglutarate <=> Phenylpyruvate + L-Glutamate (R00694, EC 2.6.1.1). Catalysed by aspartate aminotransferase: aspC (KAN5_17500).

Tyrosine biosynthesis, chorismate => HPP => tyrosine (module M00025, partly present)
Step 1: Chorismate <=> Prephenate. Reaction R01715 (pheA, tyrA), as in step 1 of module M00024.
Step 2: Prephenate <=> 3-(4-Hydroxyphenyl)pyruvate. Prephenate + NAD+ <=> 3-(4-Hydroxyphenyl)pyruvate + CO2 + NADH + H+ (R01728, EC 1.3.1.12). Catalysed by chorismate mutase / prephenate dehydrogenase: tyrA.
Step 3: 3-(4-Hydroxyphenyl)pyruvate <=> L-Tyrosine. L-Tyrosine + 2-Oxoglutarate <=> 3-(4-Hydroxyphenyl)pyruvate + L-Glutamate (R00734, EC 2.6.1.1). Catalysed by aspartate aminotransferase: aspC.

Further reactions
- L-Arogenate => L-Phenylalanine. L-Arogenate <=> L-Phenylalanine + H2O + CO2 (R00691, EC 4.2.1.51). Catalysed by chorismate mutase / prephenate dehydratase: pheA.
- Indoleglycerol phosphate <=> Indole. Indoleglycerol phosphate <=> Indole + D-Glyceraldehyde 3-phosphate (R02340, EC 4.2.1.20). Catalysed by tryptophan synthase alpha chain: trpA.
- Indole => L-Tryptophan. L-Serine + Indole <=> L-Tryptophan + H2O (R00674, EC 4.2.1.20). Catalysed by tryptophan synthase alpha chain: trpA.
- L-Phenylalanine => L-Tyrosine. Tetrahydrobiopterin + L-Phenylalanine + Oxygen <=> Dihydrobiopterin + L-Tyrosine + H2O (R01795, EC 1.14.16.1). Catalysed by phenylalanine-4-hydroxylase: phhA (KAN5_05700).

Modules complete in this genome
- Tryptophan biosynthesis, chorismate => tryptophan (M00023)
